Vibrio cholerae O1 biovar eltor str. N16961 (ModelSEED/ProjectNotebooks): Glycerophospholipid metabolism
Organism: Vibrio cholerae O1 biovar El Tor str. N16961
5 reactions and 7 genes.
The model file names no subsystems; reactions are grouped by the subsystem or pathway that their identifiers have in BiGG, VMH, KEGG or MetaCyc, so a group may be only a fragment of its pathway.

- Glycerophosphocholine + H2O ⇌ Glycerol-3-phosphate + Choline in the cytosol. sn-Glycero-3-phosphocholine glycerophosphohydrolase (EC 3.1.4.2, 3.1.4.46), encoded by peg_1535 or peg_2877.
- Glycerophosphoethanolamine + H2O ⇌ Aminoethanol + Glycerol-3-phosphate in the cytosol. sn-Glycero-3-phosphoethanolamine glycerophosphohydrolase (EC 3.1.4.2, 3.1.4.46), encoded by peg_1535 or peg_2877.
- NADP + Glycerol-3-phosphate ⇌ NADPH + H+ + Glycerone-phosphate in the cytosol. sn-Glycerol-3-phosphate:NADP+ 2-oxidoreductase (EC 1.1.1.94), encoded by peg_2620.
- NAD + Glycerol-3-phosphate ⇌ NADH + H+ + Glycerone-phosphate in the cytosol. sn-Glycerol-3-phosphate:NAD+ 2-oxidoreductase (EC 1.1.1.8, 1.1.1.94), encoded by peg_2620.
- Glycerol-3-phosphate + FAD ⇌ Glycerone-phosphate + FADH2 in the cytosol. sn-Glycerol-3-phosphate:(acceptor) 2-oxidoreductase (EC 1.1.5.3, 1.1.99.5), encoded by peg_3476 or peg_3474 or peg_3387 or peg_3475.

Genes: peg_1535, peg_2877, peg_2620, peg_3476, peg_3474, peg_3387, peg_3475